Organism: Homo sapiens
Category: Metabolite Pathway / Metabolic

## Summary
A triglyceride (TG, triacylglycerol, TAG, or triacylglyceride) is an ester derived from glycerol and three fatty acids. Triglycerides are the main constituents of body fat in humans and other animals, as well as vegetable fat. They are also present in the blood to enable the bidirectional transference of adipose fat and blood glucose from the liver, and are a major component of human skin oils. (Wikipedia) De novo biosynthesis of triglycerides is also known as the phosphatidic acid pathway, and it is mainly associated with the liver and adipose tissue. All membrane-localized enzymes are coloured dark green in the image. First, dihydroxyacetone phosphate (or glycerone phosphate) from glycolysis is used by the cytosolic enzyme glycerol-3-phosphate dehydrogenase [NAD(+)] to synthesize sn-glycerol 3-phosphate. Second, the mitochondrial outer membrane enzyme glycerol-3-phosphate acyltransferase esterifies an acyl-group to the sn-1 position of sn-glycerol 3-phosphate to form 1-acyl-sn-glycerol 3-phosphate (lysophosphatidic acid or LPA). The next three steps are localized to the endoplasmic reticulum membrane. The enzyme 1-acyl-sn-glycerol-3-phosphate acyltransferase converts LPA into phosphatidic acid (1,2-diacyl-sn-glycerol 3-phosphate) by esterifying an acyl-group to the sn-2 position of the glycerol backbone. Next, magnesium-dependent phosphatidate phosphatase catalyzes the conversion of phosphatidic acid into diacylglycerol. Last, the enzyme diacylglycerol O-acyltransferase synthesizes triacylglycerol from diacylglycerol and a fatty acyl-CoA.

## Reactions
1. NADH + Dihydroxyacetone phosphate + Hydrogen Ion => NAD + Glycerol 3-phosphate; catalysed by Glycerol-3-phosphate dehydrogenase [NAD(+)], cytoplasmic (GPD1)
2. alpha-Linolenoyl-CoA + Glycerol 3-phosphate => Coenzyme A + LPA(18:3(9Z,12Z,15Z)/0:0); catalysed by Glycerol-3-phosphate acyltransferase 1, mitochondrial (GPAM)
3. Linoleoyl-CoA + LPA(18:3(9Z,12Z,15Z)/0:0) => Coenzyme A + PA(18:3(9Z,12Z,15Z)/18:2(9Z,12Z)); catalysed by 1-acyl-sn-glycerol-3-phosphate acyltransferase alpha (AGPAT1)
4. Water + PA(18:3(9Z,12Z,15Z)/18:2(9Z,12Z)) => DG(18:3(9Z,12Z,15Z)/18:2(9Z,12Z)/0:0) + Phosphate; catalysed by Phosphatidate phosphatase LPIN1 (LPIN1)
5. Clupanodonoyl-CoA + DG(18:3(9Z,12Z,15Z)/18:2(9Z,12Z)/0:0) => Coenzyme A + TG(18:3(9Z,12Z,15Z)/18:2(9Z,12Z)/22:5(7Z,10Z,13Z,16Z,19Z))[iso6]; catalysed by Diacylglycerol O-acyltransferase 1 (DGAT1)

## Linked pathways
Glycolysis via Dihydroxyacetone phosphate

## Proteins
Glycerol-3-phosphate acyltransferase 1, mitochondrial (GPAM, Q9HCL2); Glycerol-3-phosphate dehydrogenase [NAD(+)], cytoplasmic (GPD1, P21695); 1-acyl-sn-glycerol-3-phosphate acyltransferase alpha (AGPAT1, Q99943); Diacylglycerol O-acyltransferase 1 (DGAT1, O75907); Phosphatidate phosphatase LPIN1 (LPIN1, Q14693)

## Metabolites
Clupanodonoyl-CoA; Coenzyme A; DG(18:3(9Z,12Z,15Z)/18:2(9Z,12Z)/0:0); Dihydroxyacetone phosphate; Glycerol 3-phosphate; Hydrogen Ion; LPA(18:3(9Z,12Z,15Z)/0:0); Linoleoyl-CoA; NAD; NADH; PA(18:3(9Z,12Z,15Z)/18:2(9Z,12Z)); Phosphate; TG(18:3(9Z,12Z,15Z)/18:2(9Z,12Z)/22:5(7Z,10Z,13Z,16Z,19Z))[iso6]; Water; alpha-Linolenoyl-CoA

## References
PMID 18238778, PMID 21873652, PMID 16214399, PMID 8944226, PMID 24549054, PMID 7772607, PMID 14702039, PMID 17974005

Pathway: De Novo Triacylglycerol Biosynthesis TG(18:3(9Z,12Z,15Z)/18:2(9Z,12Z)/22:5(7Z,10Z,13Z,16Z,19Z)) (SMP0016122, PW016997)